One subsystem of EMBL GEMs Parabacteroides distasonis ATCC 8503, a genome-scale metabolic model of Parabacteroides distasonis ATCC 8503: 12 reactions and 6 genes.
The model file names no subsystems; reactions are grouped by the subsystem or pathway that their identifiers have in BiGG, VMH, KEGG or MetaCyc, so a group may be only a fragment of its pathway.

- 1,4-alpha-D-glucan [extracellular space] => 1,4-alpha-D-glucan [periplasm]. 1,4-alpha-D-glucan transport via diffusion (extracellular to periplasm) irreversible (EC 2.4.1.161), no gene assigned.
- 3,4-Dihydroxybenzoate [extracellular space] <=> 3,4-Dihydroxybenzoate [periplasm]. 3,4DHBZt2, no gene assigned.
- Adenosine [extracellular space] <=> Adenosine [periplasm]. Adenosine transport via diffusion (extracellular to periplasm), no gene assigned.
- Fe-enterobactin [extracellular space] + H+ [periplasm] => H+ [cytosol] + Fe-enterobactin [periplasm]. Fe-enterobactin transport via ton system (extracellular), no gene assigned.
- Guanine [extracellular space] <=> Guanine [periplasm]. Guanine transport via diffusion (extracellular to periplasm), encoded by WP_005857141.1.
- 4-Hydroxyphenylacetate [extracellular space] <=> 4-Hydroxyphenylacetate [periplasm]. 4-hydroxyphenylacetate transport via diffusion (extracellular to periplasm), encoded by WP_036615298.1.
- KDO(2)-lipid IV(A) [periplasm] => KDO(2)-lipid IV(A) [extracellular space]. KDO(2)-lipid IV A transport via vector (periplasm to extracellular), no gene assigned.
- Toluene [extracellular space] <=> Toluene [periplasm]. Toluene  outer membrane porin transport, encoded by WP_005857141.1.
- Novobiocin [extracellular space] <=> Novobiocin [periplasm]. Novobiocin transport via diffusion (extracellular to periplasm), spontaneous (no gene).
- H+ [periplasm] + Novobiocin [periplasm] => H+ [cytosol] + Novobiocin [extracellular space]. Novobiocin transport via TolC system, encoded by (WP_005855980.1 and WP_008772398.1 and WP_008780328.1) or (WP_008772398.1 and WP_008780328.1 and WP_011966121.1).
- Rifampin [extracellular space] <=> Rifampin [periplasm]. Rifampin transport via diffusion (extracellular to periplasm), spontaneous (no gene).
- H+ [periplasm] + Rifampin [periplasm] => H+ [cytosol] + Rifampin [extracellular space]. Rifampin transport via TolC system, encoded by (WP_005855980.1 and WP_008772398.1 and WP_008780328.1) or (WP_008772398.1 and WP_008780328.1 and WP_011966121.1).

Genes: WP_005857141.1, WP_036615298.1, WP_005855980.1, WP_008772398.1, WP_008780328.1, WP_011966121.1

Subsystem: Transport, Outer Membrane